Achromobacter xylosoxidans GCA_023703405.1 (cristalzucsd/Achromobacter_xylosoxidans): Cysteine Metabolism
Organism: Achromobacter xylosoxidans
13 reactions and 31 genes.
The model file names no subsystems; reactions are grouped by the subsystem or pathway that their identifiers have in BiGG, VMH, KEGG or MetaCyc, so a group may be only a fragment of its pathway.

1. Serine O-acetyltransferase, EC 2.3.1.30
   L-Serine + Acetyl-CoA <=> O-Acetyl-L-serine + CoA  (cytoplasm)
   Genes: G_MCM2572077__46__1

2. Cysteine synthase, EC 2.5.1.47, 2.5.1.65
   Hydrogen sulfide + O-Acetyl-L-serine => Acetate + H+ + L-Cysteine  (cytoplasm)
   Genes: G_MCM2571085__46__1

3. Cysteine Desulfhydrase, EC 4.4.1.28, 4.4.1.8, 4.4.1.1
   L-Cysteine + H2O => Ammonium + Hydrogen sulfide + Pyruvate  (cytoplasm)
   Genes: G_MCM2573120__46__1 or G_MCM2572458__46__1 or G_MCM2572330__46__1 or G_MCM2572965__46__1

4. Cysteine transaminase, EC 2.6.1.3, 2.6.1.1
   2-Oxoglutarate + L-Cysteine => L-Glutamate + Mercaptopyruvate  (cytoplasm)
   Genes: G_MCM2569881__46__1 or G_MCM2574599__46__1 or G_MCM2574209__46__1 or G_MCM2572453__46__1 or G_MCM2572453__46__1 or G_MCM2574937__46__1 or G_MCM2573288__46__1 or G_MCM2573359__46__1 or G_MCM2571993__46__1 or G_MCM2572767__46__1 or G_MCM2572767__46__1 or G_MCM2572202__46__1 or G_MCM2572954__46__1

5. 3-mercaptopyruvate sulfurtransferase, EC 2.8.1.2
   Hydrogen cyanide + Mercaptopyruvate => Thiocyanate + H+ + Pyruvate  (cytoplasm)
   Genes: G_MCM2571365__46__1

6. Alanyl aminopeptidase (cys-gly), EC 3.4.11.2, 3.4.13.18, 3.4.11.23, 3.4.11.1, 3.4.13.-
   Cys Gly + H2O => L-Cysteine + Glycine  (cytoplasm)
   Genes: G_MCM2569498__46__1 or G_MCM2571446__46__1 or G_MCM2574057__46__1 or G_MCM2574141__46__1

7. D-cysteine desulfhydrase, EC 4.4.1.15
   D-Cysteine + H2O => Ammonium + Hydrogen sulfide + Pyruvate  (cytoplasm)
   Genes: G_MCM2571164__46__1

8. Sulfate adenyltransferase, EC 2.7.7.4
   ATP + H2O + Sulfate + GTP => Phosphate + GDP + Diphosphate + Adenosine 5'-phosphosulfate  (cytoplasm)
   Genes: G_MCM2571067__46__1 and G_MCM2571066__46__1

9. Adenylyl-sulfate kinase, EC 2.7.1.25
   ATP + Adenosine 5'-phosphosulfate => H+ + ADP + 3'-Phosphoadenylyl sulfate  (cytoplasm)

10. Phosphoadenylyl-sulfate reductase (thioredoxin), EC 1.8.4.8
   3'-Phosphoadenylyl sulfate + Reduced thioredoxin => 2 H+ + Sulfite + Oxidized thioredoxin + Adenosine 3',5'-bisphosphate  (cytoplasm)
   Genes: (G_MCM2571068__46__1 and G_MCM2573698__46__1) or G_MCM2571724__46__1

11. 3',5'-bisphosphate nucleotidase, EC 3.1.3.7, 3.1.3.97
   Adenosine 3',5'-bisphosphate + H2O => Phosphate + AMP  (cytoplasm)

12. Sulfite reductase (NADPH2), EC 1.8.1.2
   5 H+ + Sulfite + 3 NADPH => Hydrogen sulfide + 3 NADP+ + 3 H2O  (cytoplasm)
   Genes: G_MCM2572113__46__1

13. Phosphoadenylyl-sulfate reductase (glutaredoxin), EC 1.8.4.8
   Glutaredoxin (reduced) + 3'-Phosphoadenylyl sulfate => 2 H+ + Sulfite + Adenosine 3',5'-bisphosphate + Glutaredoxin (oxidized)  (cytoplasm)
   Genes: (G_MCM2571068__46__1 and G_MCM2572173__46__1) or (G_MCM2572124__46__1 and G_MCM2571068__46__1)

Genes: G_MCM2573120__46__1, G_MCM2572458__46__1, G_MCM2572330__46__1, G_MCM2572965__46__1, G_MCM2572077__46__1, G_MCM2571068__46__1, G_MCM2573698__46__1, G_MCM2571724__46__1, G_MCM2572113__46__1, G_MCM2569498__46__1, G_MCM2571446__46__1, G_MCM2574057__46__1, G_MCM2574141__46__1, G_MCM2571164__46__1, G_MCM2569881__46__1, G_MCM2574599__46__1, G_MCM2574209__46__1, G_MCM2572453__46__1, G_MCM2574937__46__1, G_MCM2573288__46__1, G_MCM2573359__46__1, G_MCM2571993__46__1, G_MCM2572767__46__1, G_MCM2572202__46__1, G_MCM2572954__46__1, G_MCM2571085__46__1, G_MCM2571365__46__1, G_MCM2572173__46__1, G_MCM2572124__46__1, G_MCM2571067__46__1, G_MCM2571066__46__1